UDP-N-acetyl-D-galactosamine biosynthesis III in an organism or community that the file does not name
Subsystem of filtered-Reactions.tbl (DriesClose/Validation-PaRMMoSaHN), a genome-scale metabolic model of an organism or community that the file does not name. It holds 6 reactions and 2 genes.

reaction | equation | compartment | EC | gene rule | PMID
D-glucose-6-phosphate aldose-ketose-isomerase | D-glucose-6-phosphate ⇌ D-fructose-6-phosphate | cytosol | 5.3.1.9 | BCPNCO_13750 | -
L-glutamine:D-fructose-6-phosphate isomerase (deaminating) | L-Glutamine + D-fructose-6-phosphate ⇌ L-Glutamate + D-Glucosamine phosphate | cytosol | 2.6.1.16, 5.3.1.19 | BCPNCO_00925 | -
L-glutamine:D-fructose-6-phosphate isomerase (deaminating) | L-Glutamine + 6-O-phosphonato-beta-D-fructofuranose ⇌ L-Glutamate + D-Glucosamine phosphate | cytosol | 2.6.1.16, 5.3.1.19 | BCPNCO_00925 | -
beta-D-Glucose 6-phosphate ketol-isomerase | beta-D-Glucose 6-phosphate ⇌ D-fructose-6-phosphate | cytosol | 5.3.1.9 | BCPNCO_13750 | -
alpha-D-Glucose 6-phosphate ketol-isomerase | D-glucose-6-phosphate ⇌ beta-D-Glucose 6-phosphate | cytosol | 5.3.1.9 | BCPNCO_13750 | -
alpha-D-Glucose 6-phosphate ketol-isomerase | 6-O-phosphonato-alpha-D-glucopyranose ⇌ 6-O-phosphonato-beta-D-fructofuranose | cytosol | 5.3.1.9 | BCPNCO_13750 | -